One subsystem of CAG-269_sp904384245 (ParkinsonLab/Chicken_microbiome), a genome-scale metabolic model of an organism or community that the file does not name: 11 reactions and 3 genes.

1. 2-phospho-D-glycerate hydro-lyase (phosphoenolpyruvate-forming), EC 4.2.1.11
   2-Phospho-D-glycerate <=> H2O + Phosphoenolpyruvate  (cytosol)
   Genes: k141_323_3435_2203
   KEGG R00658; MetaNetX MNXR97932

2. ATP:pyruvate 2-O-phosphotransferase, EC 2.7.1.40
   H+ + ADP + Phosphoenolpyruvate => ATP + Pyruvate  (cytosol)
   Genes: k141_79_1447_77
   KEGG R00200; MetaNetX MNXR103371

3. GTP:pyruvate 2-O-phosphotransferase, EC 2.7.1.40
   H+ + Phosphoenolpyruvate + GDP => Pyruvate + GTP  (cytosol)
   Genes: k141_79_1447_77
   KEGG R00430; MetaNetX MNXR100460

4. CTP:pyruvate 2-O-phosphotransferase, EC 2.7.1.40
   H+ + Phosphoenolpyruvate + CDP => Pyruvate + CTP  (cytosol)
   Genes: k141_79_1447_77
   KEGG R00572; MetaNetX MNXR103373

5. UTP:pyruvate 2-O-phosphotransferase, EC 2.7.1.40
   H+ + Phosphoenolpyruvate + UDP => Pyruvate + UTP  (cytosol)
   Genes: k141_79_1447_77
   KEGG R00659; MetaNetX MNXR103372

6. ITP:pyruvate 2-O-phosphotransferase, EC 2.7.1.40
   H+ + Phosphoenolpyruvate + IDP => Pyruvate + ITP  (cytosol)
   Genes: k141_79_1447_77
   KEGG R00724; MetaNetX MNXR103374

7. dATP:pyruvate 2-O-phosphotransferase, EC 2.7.1.40
   H+ + Phosphoenolpyruvate + dADP => Pyruvate + dATP  (cytosol)
   Genes: k141_79_1447_77
   KEGG R01138; MetaNetX MNXR97145

8. dGTP:pyruvate 2-O-phosphotransferase, EC 2.7.1.40
   H+ + Phosphoenolpyruvate + dGDP => Pyruvate + dGTP  (cytosol)
   Genes: k141_79_1447_77
   KEGG R01858; MetaNetX MNXR95613

9. NTP:pyruvate O2-phosphotransferase, EC 2.7.1.40
   H+ + Phosphoenolpyruvate + NDP => Pyruvate + NTP  (cytosol)
   Genes: k141_79_1447_77
   KEGG R02320; MetaNetX MNXR107441

10. 2-Phospho-D-glycerate 2,3-phosphomutase, EC 5.4.2.12
   2-Phospho-D-glycerate <=> 3-Phosphoglycerate  (cytosol)
   Genes: k141_177_3197_4723
   KEGG R01518; MetaNetX MNXR102547

11. 3-Phospho-D-erythronate hydro-lyase, EC 4.2.1.11
   3-Phospho-D-erythronate <=> H2O + Phosphoenol-4-deoxy-3-tetrulosonate  (cytosol)
   Genes: k141_323_3435_2203
   KEGG R04206; MetaNetX MNXR108733

Subsystem: Entner-Doudoroff pathway III (semi-phosphorylative)